# Metabolic pathways - Scheffersomyces stipitis (part 7 of 8)
KEGG pathway pic01100
Organism: Scheffersomyces stipitis (Eukaryotes > Fungi > Ascomycetes > Pichiomycetes)
Projected from a reference pathway through KEGG orthologs, so not all of it need apply to this organism.

## Further reactions
* Androstenedione <=> 5alpha-Androstane-3,17-dione. 5alpha-Androstane-3,17-dione + NADP+ <=> Androstenedione + NADPH + H+ (R10242, EC 1.3.1.22). Catalysed by 3-oxo-5-alpha-steroid 4-dehydrogenase 3 / polyprenol reductase: DFG10.
* Estrone <=> Estradiol-17beta. Estradiol-17beta + NAD+ <=> Estrone + NADH + H+ (R02352, EC 1.1.1.62). Catalysed by 17beta-estradiol 17-dehydrogenase / very-long-chain 3-oxoacyl-CoA reductase: YBO9 (PICST_79198).
* Estriol <=> 16alpha-Hydroxyestrone. Estriol + NAD+ <=> 16alpha-Hydroxyestrone + NADH + H+ (R04681, EC 1.1.1.62). Catalysed by 17beta-estradiol 17-dehydrogenase / very-long-chain 3-oxoacyl-CoA reductase: YBO9.
* Estriol <=> 16alpha-Hydroxyestrone. Estriol + NADP+ <=> 16alpha-Hydroxyestrone + NADPH + H+ (R04682, EC 1.1.1.62). Catalysed by 17beta-estradiol 17-dehydrogenase / very-long-chain 3-oxoacyl-CoA reductase: YBO9.
* Estrone <=> Estradiol-17beta. Estradiol-17beta + NADP+ <=> Estrone + NADPH + H+ (R02353, EC 1.1.1.62). Catalysed by 17beta-estradiol 17-dehydrogenase / very-long-chain 3-oxoacyl-CoA reductase: YBO9.
* dTMP <=> dTDP. dTDP + H2O <=> dTMP + Orthophosphate (R02092, EC 3.6.1.5). Catalysed by Golgi apyrase: YND1, YND2.
* dTDP <=> dTTP. dTTP + H2O <=> dTDP + Orthophosphate (R02095, EC 3.6.1.5). Catalysed by Golgi apyrase: YND1, YND2.
* dTTP <=> dTMP. dTTP + H2O <=> dTMP + Diphosphate (R11323, EC 3.6.1.-). Catalysed by nucleoside triphosphate pyrophosphatase: PICST_57283.
* Thymidine <=> dTMP. dTMP + H2O <=> Thymidine + Orthophosphate (R01569, EC 3.1.3.5, 3.1.3.89). Catalysed by 5'/3'-nucleotidase: PHO3, PHO3.2; 5'-deoxynucleotidase: PICST_42834.
* Biotin <=> Biotinyl-5'-AMP. ATP + Biotin <=> Diphosphate + Biotinyl-5'-AMP (R01074, EC 6.3.4.10, 6.3.4.11, 6.3.4.15, 6.3.4.9). Catalysed by biotin---protein ligase: BPL1 (PICST_69676).
* Biotinyl-5'-AMP <=> Holo-[carboxylase]. Biotinyl-5'-AMP + Apo-[carboxylase] <=> AMP + Holo-[carboxylase] (R05145, EC 6.3.4.10, 6.3.4.11, 6.3.4.15, 6.3.4.9). Catalysed by biotin---protein ligase: BPL1.
* (S)-Ureidoglycolate <=> Urea. (S)-Ureidoglycolate <=> Glyoxylate + Urea (R00776, EC 4.3.2.3). Catalysed by ureidoglycolate lyase: DAL3 (PICST_43701).
* Urea <=> Urea-1-carboxylate. ATP + Urea + HCO3- <=> ADP + Orthophosphate + Urea-1-carboxylate (R00774, EC 6.3.4.6). Catalysed by urea carboxylase / allophanate hydrolase: DUR1 (PICST_28452).
* Urea-1-carboxylate <=> CO2. Urea-1-carboxylate + H2O <=> 2 CO2 + 2 Ammonia (R00005, EC 3.5.1.54). Catalysed by urea carboxylase / allophanate hydrolase: DUR1.
* HCO3- <=> CO2. HCO3- + H+ <=> CO2 + H2O (R10092, EC 4.2.1.1). Catalysed by carbonic anhydrase: NCE3 (PICST_50363), PICST_57799.
* Starch <=> alpha-D-Glucose. Starch + H2O <=> D-Glucose + Starch (R01790, EC 3.2.1.3). Catalysed by glucoamylase: SGA1.
* Maltose <=> D-Glucose. Maltose + H2O <=> 2 D-Glucose (R00028, EC 3.2.1.20). Catalysed by alpha-glucosidase: MAL6, CGA1.
* 4a-Hydroxytetrahydrobiopterin <=> Dihydrobiopterin. 4a-Hydroxytetrahydrobiopterin <=> Dihydrobiopterin + H2O (R04734, EC 4.2.1.96). Catalysed by 4a-hydroxytetrahydrobiopterin dehydratase: PICST_29375.
* Tetrahydrobiopterin <=> 7,8-Dihydrobiopterin. Tetrahydrobiopterin + NADP+ <=> 7,8-Dihydrobiopterin + NADPH + H+ (R11765, EC 1.5.1.3). Catalysed by dihydrofolate reductase: DFR1.
* Naringenin <=> Naringenin 7-O-beta-D-glucoside. Naringenin 7-O-beta-D-glucoside + H2O <=> Naringenin + beta-D-Glucose (R13081, EC 3.2.1.21). Catalysed by beta-glucosidase: BGL1, BGL5, BGL4, BGL2, BGL6, BGL3, BGL7.
* Tyramine <=> 4-Hydroxyphenylacetaldehyde. Tyramine + H2O + Oxygen <=> 4-Hydroxyphenylacetaldehyde + Ammonia + Hydrogen peroxide (R02382, EC 1.4.3.21). Catalysed by primary-amine oxidase: AMO1, AMO2.
* Very-long-chain acyl-CoA <=> Very-long-chain trans-2,3-dehydroacyl-CoA. Very-long-chain acyl-CoA + NADP+ <=> Very-long-chain trans-2,3-dehydroacyl-CoA + NADPH + H+ (R10828, EC 1.3.1.93). Catalysed by very-long-chain enoyl-CoA reductase: TSC13 (PICST_39084).
* 1,3-Diaminopropane <=> 3-Aminopropanal. 1,3-Diaminopropane + Oxygen + H2O <=> 3-Aminopropanal + Ammonia + Hydrogen peroxide (R03139, EC 1.4.3.21). Catalysed by primary-amine oxidase: AMO1, AMO2.
* (S)-4-Hydroxymandelonitrile <=> Dhurrin. Dhurrin + H2O <=> (S)-4-Hydroxymandelonitrile + beta-D-Glucose (R10035, EC 3.2.1.21). Catalysed by beta-glucosidase: BGL1, BGL5, BGL4, BGL2, BGL6, BGL3, BGL7.
* Sphinganine <=> Sphinganine 1-phosphate. ATP + Sphinganine <=> ADP + Sphinganine 1-phosphate (R02976, EC 2.7.1.91). Catalysed by sphingosine kinase: SPH1.
* Sphinganine 1-phosphate <=> Ethanolamine phosphate. Sphinganine 1-phosphate <=> Ethanolamine phosphate + Hexadecanal (R02464, EC 4.1.2.27). Catalysed by sphinganine-1-phosphate aldolase: DPL1.
* Sphinganine <=> Dihydroceramide. Dihydroceramide + H2O <=> Fatty acid + Sphinganine (R06518, EC 3.5.1.23). Catalysed by dihydroceramidase: PICST_63351.
* Dihydroceramide <=> Phytoceramide. Dihydroceramide + 2 Ferrocytochrome b5 + Oxygen + 2 H+ <=> Phytoceramide + 2 Ferricytochrome b5 + H2O (R06526, EC 1.14.18.5). Catalysed by sphinganine C4-monooxygenase: SUR2 (PICST_77904).
* Sphinganine <=> Sphinganine 1-phosphate. Sphinganine 1-phosphate + H2O <=> Sphinganine + Orthophosphate (R06520, EC 3.1.3.4, 3.1.3.-). Catalysed by dihydrosphingosine 1-phosphate phosphatase: YSR3 (PICST_28253).
* Sphinganine <=> Phytosphingosine. Sphinganine + 2 Ferrocytochrome b5 + Oxygen + 2 H+ <=> Phytosphingosine + 2 Ferricytochrome b5 + H2O (R06525, EC 1.14.18.5). Catalysed by sphinganine C4-monooxygenase: SUR2.
* Phytosphingosine <=> Phytoceramide. C26-CoA + Phytosphingosine <=> CoA + Phytoceramide (R06527, EC 2.3.1.297). Catalysed by very-long-chain ceramide synthase: LAG1.1, LAG1.2, LAG1.3.
* N-Acylsphingosine <=> Sphingomyelin. Sphingomyelin + H2O <=> N-Acylsphingosine + Choline phosphate (R02541, EC 3.1.4.12). Catalysed by sphingomyelin phosphodiesterase 2: ISC1 (PICST_33012).
* S-(Hydroxymethyl)glutathione <=> S-Formylglutathione. S-(Hydroxymethyl)glutathione + NAD+ <=> S-Formylglutathione + NADH + H+ (R06983, EC 1.1.1.284). Catalysed by S-(hydroxymethyl)glutathione dehydrogenase / alcohol dehydrogenase: FDH1.
* S-Formylglutathione <=> Formate. S-Formylglutathione + H2O <=> Formate + Glutathione (R00527, EC 3.1.2.12). Catalysed by S-formylglutathione hydrolase: PICST_65460.
* Dopamine <=> 3,4-Dihydroxyphenylacetaldehyde. Dopamine + H2O + Oxygen <=> 3,4-Dihydroxyphenylacetaldehyde + Ammonia + Hydrogen peroxide (R04300, EC 1.4.3.21). Catalysed by primary-amine oxidase: AMO1, AMO2.
* Dopamine <=> 3-Methoxytyramine. S-Adenosyl-L-methionine + Dopamine <=> S-Adenosyl-L-homocysteine + 3-Methoxytyramine (R04301, EC 2.1.1.6). Catalysed by catechol O-methyltransferase: COM1 (PICST_36800).
* Homovanillate <=> 3,4-Dihydroxyphenylacetate. S-Adenosyl-L-methionine + 3,4-Dihydroxyphenylacetate <=> S-Adenosyl-L-homocysteine + Homovanillate (R03304, EC 2.1.1.6). Catalysed by catechol O-methyltransferase: COM1.
* 5-Oxoproline <=> L-Glutamate. ATP + 5-Oxoproline + 2 H2O <=> ADP + Orthophosphate + L-Glutamate (R00251, EC 3.5.2.9). Catalysed by 5-oxoprolinase (ATP-hydrolysing): HYU1.2 (PICST_29736), HYU1.1 (PICST_81320), HYU1.3 (PICST_86944).
* Propanoate <=> Propanoyl-CoA. ATP + Propanoate + CoA <=> AMP + Diphosphate + Propanoyl-CoA (R00925, EC 6.2.1.1). Catalysed by acetyl-CoA synthetase: ACS2, ACS1.
* D-Tagatose 6-phosphate <=> D-Tagatose 1,6-bisphosphate. D-Tagatose 6-phosphate + ATP <=> D-Tagatose 1,6-bisphosphate + ADP (R03236, EC 2.7.1.11). Catalysed by 6-phosphofructokinase 1: PFK2, PFK1.
* D-Tagatose 6-phosphate <=> D-Tagatose 1,6-bisphosphate. CTP + D-Tagatose 6-phosphate <=> CDP + D-Tagatose 1,6-bisphosphate (R03237, EC 2.7.1.11). Catalysed by 6-phosphofructokinase 1: PFK2, PFK1.
* D-Tagatose 6-phosphate <=> D-Tagatose 1,6-bisphosphate. UTP + D-Tagatose 6-phosphate <=> UDP + D-Tagatose 1,6-bisphosphate (R03238, EC 2.7.1.11). Catalysed by 6-phosphofructokinase 1: PFK2, PFK1.
* D-Tagatose 6-phosphate <=> D-Tagatose 1,6-bisphosphate. ITP + D-Tagatose 6-phosphate <=> IDP + D-Tagatose 1,6-bisphosphate (R03239, EC 2.7.1.11). Catalysed by 6-phosphofructokinase 1: PFK2, PFK1.
* Glycerone <=> Glycerol. Glycerol + NADP+ <=> Glycerone + NADPH + H+ (R01039, EC 1.1.1.156). Catalysed by glycerol 2-dehydrogenase (NADP+): GCY3 (PICST_88249).
* 4-Aminobutyraldehyde <=> 4-Aminobutanoate. 4-Aminobutyraldehyde + NADP+ + H2O <=> 4-Aminobutanoate + NADPH + H+ (R01986, EC 1.2.1.3). Catalysed by aldehyde dehydrogenase (NAD+): ALD7, ALD5, ALD2.
* 4-Aminobutyraldehyde <=> 4-Aminobutanoate. 4-Aminobutyraldehyde + NAD+ + H2O <=> 4-Aminobutanoate + NADH + H+ (R02549, EC 1.2.1.3). Catalysed by aldehyde dehydrogenase (NAD+): ALD7, ALD5, ALD2.
* N-Methylputrescine <=> 1-Methylpyrrolinium. N-Methylputrescine + Oxygen + H+ <=> 1-Methylpyrrolinium + Hydrogen peroxide + Ammonia (R04027, EC 1.4.3.21). Catalysed by primary-amine oxidase: AMO1, AMO2.
* Spermidine <=> Spermine. S-Adenosylmethioninamine + Spermidine <=> 5'-Methylthioadenosine + Spermine (R02869, EC 2.5.1.22). Catalysed by spermine synthase: PICST_40259.
* Spermidine <=> Putrescine. Spermidine + Oxygen + H2O <=> Putrescine + 3-Aminopropanal + Hydrogen peroxide (R09077, EC 1.5.3.17). Catalysed by polyamine oxidase: CPB2, PICST_57813.
* 5-Hydroxy-L-tryptophan <=> 5-Hydroxy-N-formylkynurenine. 5-Hydroxy-L-tryptophan + Oxygen <=> 5-Hydroxy-N-formylkynurenine (R02702, EC 1.13.11.52). Catalysed by indoleamine 2,3-dioxygenase: BNA2.
* 5-Hydroxy-N-formylkynurenine <=> 5-Hydroxykynurenine. 5-Hydroxy-N-formylkynurenine + H2O <=> 5-Hydroxykynurenine + Formate (R04911, EC 3.5.1.9). Catalysed by kynurenine formamidase: PICST_66527.
* L-Adrenaline <=> L-Metanephrine. S-Adenosyl-L-methionine + L-Adrenaline <=> S-Adenosyl-L-homocysteine + L-Metanephrine (R02920, EC 2.1.1.6). Catalysed by catechol O-methyltransferase: COM1.
* 3,4-Dihydroxymandelaldehyde <=> 3,4-Dihydroxyphenylethyleneglycol. 3,4-Dihydroxyphenylethyleneglycol + NAD+ <=> 3,4-Dihydroxymandelaldehyde + NADH + H+ (R04880, EC 1.1.1.1). Catalysed by S-(hydroxymethyl)glutathione dehydrogenase / alcohol dehydrogenase: FDH1; alcohol dehydrogenase, propanol-preferring: ADH2, SAD1, SAD2, ADH1.
* 3,4-Dihydroxyphenylethyleneglycol <=> 3-Methoxy-4-hydroxyphenylethyleneglycol. S-Adenosyl-L-methionine + 3,4-Dihydroxyphenylethyleneglycol <=> S-Adenosyl-L-homocysteine + 3-Methoxy-4-hydroxyphenylethyleneglycol (R04881, EC 2.1.1.6). Catalysed by catechol O-methyltransferase: COM1.
* 3,4-Dihydroxymandelate <=> 3-Methoxy-4-hydroxymandelate. S-Adenosyl-L-methionine + 3,4-Dihydroxymandelate <=> S-Adenosyl-L-homocysteine + 3-Methoxy-4-hydroxymandelate (R04887, EC 2.1.1.6). Catalysed by catechol O-methyltransferase: COM1.
* L-Noradrenaline <=> L-Normetanephrine. S-Adenosyl-L-methionine + L-Noradrenaline <=> S-Adenosyl-L-homocysteine + L-Normetanephrine (R02534, EC 2.1.1.6). Catalysed by catechol O-methyltransferase: COM1.
* Creatinine <=> N-Methylhydantoin. Creatinine + H2O <=> N-Methylhydantoin + Ammonia (R02922, EC 3.5.4.21). Catalysed by cytosine/creatinine deaminase: FCY1.
* L-Glutamate 5-semialdehyde <=> L-Glutamate. L-Glutamate 5-semialdehyde + NAD+ + H2O <=> L-Glutamate + NADH + H+ (R00245, EC 1.2.1.88). Catalysed by 1-pyrroline-5-carboxylate dehydrogenase: PUT2.
* 3'-Phosphoadenylyl sulfate <=> Adenylyl sulfate. 3'-Phosphoadenylyl sulfate + H2O <=> Adenylyl sulfate + Orthophosphate (R00508, EC 3.1.3.7). Catalysed by 3'(2'), 5'-bisphosphate nucleotidase: MET22 (PICST_47423).
* Lactose <=> alpha-D-Glucose + D-Galactose. Lactose + H2O <=> alpha-D-Glucose + D-Galactose (R01678, EC 3.2.1.23). Catalysed by beta-galactosidase: LAC4 (PICST_30036).
* 1-Alkyl-2-acylglycerol <=> 1-Alkyl-2-acylglycerophosphoethanolamine. CDP-ethanolamine + 1-Alkyl-2-acylglycerol <=> CMP + 1-Alkyl-2-acylglycerophosphoethanolamine (R06364, EC 2.7.8.1). Catalysed by ethanolaminephosphotransferase: EPT1.
* sn-Glycerol 3-phosphate <=> Glycerol. sn-Glycerol 3-phosphate + H2O <=> Glycerol + Orthophosphate (R00841, EC 3.1.3.21). Catalysed by glycerol-1-phosphatase: GPP1 (PICST_42440).
* sn-Glycerol 3-phosphate <=> Glycerone phosphate. sn-Glycerol 3-phosphate + NAD+ <=> Glycerone phosphate + NADH + H+ (R00842, EC 1.1.1.8). Catalysed by glycerol-3-phosphate dehydrogenase (NAD+): GPD2 (PICST_83071), GPD1 (PICST_90446).
* sn-Glycerol 3-phosphate <=> Glycerol. ATP + Glycerol <=> ADP + sn-Glycerol 3-phosphate (R00847, EC 2.7.1.30). Catalysed by glycerol kinase: GUT1 (PICST_66162).
* sn-Glycerol 3-phosphate <=> Glycerone phosphate. sn-Glycerol 3-phosphate + FAD <=> Glycerone phosphate + FADH2 (R00848, EC 1.1.5.3). Catalysed by glycerol-3-phosphate dehydrogenase: GUT2 (PICST_68764).
* 1-Acyl-sn-glycerol 3-phosphate <=> Acylglycerone phosphate. 1-Acyl-sn-glycerol 3-phosphate + NADP+ <=> Acylglycerone phosphate + NADPH + H+ (R02756, EC 1.1.1.101). Catalysed by 1-acylglycerone phosphate reductase: AYR3 (PICST_53846), AYR1 (PICST_54648), AYR2 (PICST_85576).
* O-Alkylglycerone phosphate <=> 1-Alkyl-sn-glycero-3-phosphate. 1-Alkyl-sn-glycero-3-phosphate + NADP+ <=> O-Alkylglycerone phosphate + NADPH + H+ (R04360, EC 1.1.1.101). Catalysed by 1-acylglycerone phosphate reductase: AYR3, AYR1, AYR2.
* 2-Acetyl-1-alkyl-sn-glycero-3-phosphocholine <=> 1-Organyl-2-lyso-sn-glycero-3-phosphocholine. Acetyl-CoA + 1-Organyl-2-lyso-sn-glycero-3-phosphocholine <=> CoA + 2-Acetyl-1-alkyl-sn-glycero-3-phosphocholine (R03437, EC 2.3.1.67). Catalysed by lysophospholipid acyltransferase: PICST_61839.
* 1-Organyl-2-lyso-sn-glycero-3-phosphocholine <=> 1-Radyl-2-acyl-sn-glycero-3-phosphocholine. 1-Radyl-2-acyl-sn-glycero-3-phosphocholine + H2O <=> 1-Organyl-2-lyso-sn-glycero-3-phosphocholine + Carboxylate (R07387, EC 3.1.1.4). Catalysed by TAG lipase / steryl ester hydrolase / phospholipase A2 / LPA acyltransferase: PICST_40606.
* 2-Acetyl-1-alkyl-sn-glycero-3-phosphocholine <=> 1-Organyl-2-lyso-sn-glycero-3-phosphocholine. 2-Acetyl-1-alkyl-sn-glycero-3-phosphocholine + H2O <=> 1-Organyl-2-lyso-sn-glycero-3-phosphocholine + Acetate (R04452, EC 3.1.1.47). Catalysed by platelet-activating factor acetylhydrolase IB subunit alpha: PAC1 (PICST_76411).
* 1,2-Diacyl-sn-glycerol <=> Triacylglycerol. Phospholipid + 1,2-Diacyl-sn-glycerol <=> Lysophospholipid + Triacylglycerol (R05333, EC 2.3.1.158). Catalysed by phospholipid:diacylglycerol acyltransferase: LRO1 (PICST_72946).
* 1,2-Diacyl-sn-glycerol <=> Phosphatidate. CTP + 1,2-Diacyl-sn-glycerol <=> CDP + Phosphatidate (R09944, EC 2.7.1.174). Catalysed by diacylglycerol kinase (CTP): PICST_56382.
* N-Acetyl-D-glucosamine 6-phosphate <=> D-Glucosamine 6-phosphate. N-Acetyl-D-glucosamine 6-phosphate + H2O <=> D-Glucosamine 6-phosphate + Acetate (R02059, EC 3.5.1.25). Catalysed by N-acetylglucosamine-6-phosphate deacetylase: NAG2 (PICST_48829).
* cis-4-Hydroxy-D-proline <=> 1-Pyrroline-4-hydroxy-2-carboxylate. cis-4-Hydroxy-D-proline + Oxygen <=> 1-Pyrroline-4-hydroxy-2-carboxylate + Hydrogen peroxide (R04221, EC 1.4.3.3). Catalysed by D-amino-acid oxidase: IFG3, DAO1, DAO2.
* 3-(Methylthio)propanoate <=> 1,2-Dihydroxy-5-(methylthio)pent-1-en-3-one. 1,2-Dihydroxy-5-(methylthio)pent-1-en-3-one + Oxygen <=> 3-(Methylthio)propanoate + Formate + CO (R07363, EC 1.13.11.53). Catalysed by 1,2-dihydroxy-3-keto-5-methylthiopentene dioxygenase: PICST_37619.
* 1-Diphosinositol pentakisphosphate <=> 1D-myo-Inositol 1,5-bis(diphosphate) 2,3,4,6-tetrakisphosphate. ATP + 1-Diphosinositol pentakisphosphate <=> ADP + 1D-myo-Inositol 1,5-bis(diphosphate) 2,3,4,6-tetrakisphosphate (R10548, EC 2.7.4.21). Catalysed by inositol-hexakisphosphate 5-kinase: PICST_50616.
* Phytic acid <=> 5-PP-InsP5. ATP + Phytic acid <=> ADP + 5-PP-InsP5 (R09087, EC 2.7.4.21). Catalysed by inositol-hexakisphosphate 5-kinase: PICST_50616.
* 1-Acylglycerol <=> 1,2-Diacyl-sn-glycerol. Acyl-CoA + 1-Acylglycerol <=> CoA + 1,2-Diacyl-sn-glycerol (R03755, EC 2.3.1.22). Catalysed by 2-acylglycerol O-acyltransferase 1: PICST_42763.
* 1-Acylglycerol <=> 1,2-Diacyl-sn-glycerol. 2,3-Dehydroacyl-CoA + 1-Acylglycerol <=> CoA + 1,2-Diacyl-sn-glycerol (R03756, EC 2.3.1.22). Catalysed by 2-acylglycerol O-acyltransferase 1: PICST_42763.
* Globotriaosylceramide <=> Globoside. H2O + Globoside <=> N-Acetyl-D-galactosamine + Globotriaosylceramide (R05963, EC 3.2.1.52). Catalysed by hexosaminidase: HEX1.
* GM3 <=> GM2. GM2 + H2O <=> GM3 + N-Acetyl-D-galactosamine (R06004, EC 3.2.1.52). Catalysed by hexosaminidase: HEX1.
* Phosphatidylethanolamine <=> Phosphatidate. Phosphatidylethanolamine + H2O <=> Ethanolamine + Phosphatidate (R02051, EC 3.1.4.4). Catalysed by phospholipase D1/2: SPO14.
* CDP-diacylglycerol <=> Phosphatidylglycerophosphate. CDP-diacylglycerol + sn-Glycerol 3-phosphate <=> CMP + Phosphatidylglycerophosphate (R01801, EC 2.7.8.5). Catalysed by CDP-diacylglycerol---glycerol-3-phosphate 3-phosphatidyltransferase: PGS1 (PICST_63914).
* Phosphatidylglycerophosphate <=> Phosphatidylglycerol. Phosphatidylglycerophosphate + H2O <=> Phosphatidylglycerol + Orthophosphate (R02029, EC 3.1.3.27). Catalysed by phosphatidylglycerophosphatase: PICST_60679.
* CDP-diacylglycerol + Phosphatidylglycerol <=> Cardiolipin. Phosphatidylglycerol + CDP-diacylglycerol <=> Cardiolipin + CMP (R02030, EC 2.7.8.41). Catalysed by cardiolipin synthase (CMP-forming): CRD2 (PICST_52642).
* D-Glucose 6-phosphate <=> D-Glucose. ATP + D-Glucose <=> ADP + D-Glucose 6-phosphate (R00299, EC 2.7.1.1). Catalysed by hexokinase: NAG5, GLK1, HXK1.
* D-Glucose 6-phosphate <=> D-Fructose 6-phosphate (R00771, EC 5.3.1.9). Catalysed by glucose-6-phosphate isomerase: PGI1.
* D-Glucose 6-phosphate <=> 1D-myo-Inositol 3-phosphate (R07324, EC 5.5.1.4). Catalysed by myo-inositol-1-phosphate synthase: INO1 (PICST_29246).
* D-Ornithine <=> 5-Amino-2-oxopentanoic acid. D-Ornithine + H2O + Oxygen <=> 5-Amino-2-oxopentanoic acid + Ammonia + Hydrogen peroxide (R02457, EC 1.4.3.3). Catalysed by D-amino-acid oxidase: IFG3, DAO1, DAO2.
* D-Ornithine <=> D-Arginine. D-Arginine + H2O <=> D-Ornithine + Urea (R02458, EC 3.5.3.10). Catalysed by guanidinobutyrase / D-arginase: SPB2 (PICST_32515), CAR12 (PICST_55948).
* Lactosylceramide <=> Glucosylceramide. Lactosylceramide + H2O <=> Glucosylceramide + D-Galactose (R03355, EC 3.2.1.23). Catalysed by beta-galactosidase: LAC4.
* Lactosylceramide sulfate <=> Gangliotriaosylceramide-II3 sulfate. Gangliotriaosylceramide-II3 sulfate + H2O <=> Lactosylceramide sulfate + N-Acetyl-D-galactosamine (R12963, EC 3.2.1.52). Catalysed by hexosaminidase: HEX1.
* Glutathione <=> Cys-Gly. Glutathione + H2O <=> Cys-Gly + L-Glutamate (R00494, EC 3.4.19.13). Catalysed by gamma-glutamyltranspeptidase / glutathione hydrolase: EMC37 (PICST_58626), EMC38 (PICST_78698).
* Cys-Gly <=> Glycine + L-Cysteine. Cys-Gly + H2O <=> L-Cysteine + Glycine (R00899, EC 3.4.13.-). Catalysed by Cys-Gly metallodipeptidase DUG1: CPGL (PICST_78234).
* Glutathione <=> (5-L-Glutamyl)-L-amino acid. Glutathione + L-Amino acid <=> Cys-Gly + (5-L-Glutamyl)-L-amino acid (R01262, EC 2.3.2.2). Catalysed by gamma-glutamyltranspeptidase / glutathione hydrolase: EMC37, EMC38.
* Glutathione <=> R-S-Glutathione. RX + Glutathione <=> Halide + R-S-Glutathione (R03522, EC 2.5.1.18). Catalysed by glutathione S-transferase: GST2 (PICST_28613), GST1 (PICST_35190), URE2 (PICST_46914), GST3 (PICST_56049).
* R-S-Glutathione <=> R-S-Cysteinylglycine. R-S-Glutathione + H2O <=> R-S-Cysteinylglycine + L-Glutamate (R03916, EC 2.3.2.2). Catalysed by gamma-glutamyltranspeptidase / glutathione hydrolase: EMC37, EMC38.
* R-S-Cysteinylglycine <=> S-Substituted L-cysteine. R-S-Cysteinylglycine + H2O <=> S-Substituted L-cysteine + Glycine (R04951, EC 3.4.13.-). Catalysed by Cys-Gly metallodipeptidase DUG1: CPGL.
* Glutathione disulfide <=> Glutathione. 2 Glutathione + NADP+ <=> Glutathione disulfide + NADPH + H+ (R00115, EC 1.8.1.7). Catalysed by glutathione reductase (NADPH): GLR2 (PICST_40145), GLR1 (PICST_42900).
* Glutathione <=> 5-Oxoproline + Cys-Gly. Glutathione <=> Cys-Gly + 5-Oxoproline (R11861, EC 4.3.2.7). Catalysed by glutathione-specific gamma-glutamylcyclotransferase: PICST_27149.
* Glutathione disulfide <=> Glutathione. 2 Glutathione + ROOH <=> Glutathione disulfide + H2O + ROH (R12578, EC 1.11.1.27). Catalysed by glutaredoxin/glutathione-dependent peroxiredoxin: PICST_73480, PICST_77026.
* Dolichyl diphosphate <=> Dolichyl phosphate. Dolichyl diphosphate + H2O <=> Dolichyl phosphate + Orthophosphate (R01004, EC 3.6.1.43). Catalysed by dolichyldiphosphatase: PICST_57488.
* Nitroalkane <=> Nitrite. Ethylnitronate + Oxygen + Reduced FMN <=> Acetaldehyde + Nitrite + FMN + H2O (R00025, EC 1.13.12.16). Catalysed by nitronate monooxygenase: NPO2 (PICST_56894).
* P1,P3-Bis(5'-adenosyl) triphosphate <=> ADP. P1,P3-Bis(5'-adenosyl) triphosphate + H2O <=> ADP + AMP (R00187, EC 3.6.1.29). Catalysed by bis(5'-adenosyl)-triphosphatase: HNT2 (PICST_56209).
* L-Asparagine <=> L-Aspartate. L-Asparagine + H2O <=> L-Aspartate + Ammonia (R00485, EC 3.5.1.1). Catalysed by L-asparaginase: PICST_39982.
* Formamide <=> Ammonia. Formamide + H2O <=> Formate + Ammonia (R00524, EC 3.5.1.49). Catalysed by formamidase: FRM1 (PICST_28914).
* Nitrile <=> Ammonia. Nitrile + 2 H2O <=> Carboxylate + Ammonia (R00540, EC 3.5.5.1). Catalysed by nitrilase: NIT1, NRL2.
* L-Asparagine <=> L-Aspartate. ATP + L-Aspartate + L-Glutamine + H2O <=> AMP + Diphosphate + L-Asparagine + L-Glutamate (R00578, EC 6.3.5.4). Catalysed by asparagine synthase (glutamine-hydrolysing): ASN1 (PICST_83540).
* ITP <=> IDP. ITP + H2O <=> IDP + Orthophosphate (R00719, EC 3.6.1.5). Catalysed by Golgi apyrase: YND1, YND2.
* IDP <=> IMP. IDP + H2O <=> IMP + Orthophosphate (R00961, EC 3.6.1.5). Catalysed by Golgi apyrase: YND1, YND2.
* ITP <=> IMP. ITP + H2O <=> IMP + Diphosphate (R00720, EC 3.6.1.66). Catalysed by XTP/dITP diphosphohydrolase: HAM1.
* ITP <=> IDP. ATP + IDP <=> ADP + ITP (R00722, EC 2.7.4.6). Catalysed by nucleoside-diphosphate kinase: YNK1.
* Ethanol <=> Acetaldehyde. Ethanol + NADP+ <=> Acetaldehyde + NADPH + H+ (R00746, EC 1.1.1.2). Catalysed by alcohol dehydrogenase (NADP+): ADH4, ADH5, ADH6, ADH7, ADH3.
* Ethanol <=> Acetaldehyde. Ethanol + NAD+ <=> Acetaldehyde + NADH + H+ (R00754, EC 1.1.1.1). Catalysed by S-(hydroxymethyl)glutathione dehydrogenase / alcohol dehydrogenase: FDH1; alcohol dehydrogenase, propanol-preferring: ADH2, SAD1, SAD2, ADH1.
* 2-(alpha-Hydroxyethyl)thiamine diphosphate <=> Acetaldehyde. Acetaldehyde + Thiamin diphosphate <=> 2-(alpha-Hydroxyethyl)thiamine diphosphate (R00755, EC 4.1.1.1). Catalysed by pyruvate decarboxylase: PDC1 (PICST_64926), PDC2 (PICST_86443).
* Dolichyl phosphate D-mannose <=> GDP-mannose + Dolichyl phosphate. GDP-mannose + Dolichyl phosphate <=> GDP + Dolichyl phosphate D-mannose (R01009, EC 2.4.1.83). Catalysed by dolichol-phosphate mannosyltransferase: DPM1 (PICST_87591); dolichol-phosphate mannosyltransferase subunit 3: PICST_51616.
* D-Ribose <=> D-Ribose 5-phosphate. ATP + D-Ribose <=> ADP + D-Ribose 5-phosphate (R01051, EC 2.7.1.15). Catalysed by ribokinase: RBK1 (PICST_75489).
* ADP-ribose <=> D-Ribose 5-phosphate. ADP-ribose + H2O <=> AMP + D-Ribose 5-phosphate (R01054, EC 3.6.1.13, 3.6.1.-). Catalysed by ADP-ribose diphosphatase: PICST_53805.
* Nicotinamide-beta-riboside <=> Nicotinamide. Nicotinamide-beta-riboside + H2O <=> Nicotinamide + D-Ribose (R01273, EC 3.2.2.3). Catalysed by uridine nucleosidase: URH1.
* 2-Oxosuccinamate <=> Oxaloacetate. 2-Oxosuccinamate + H2O <=> Oxaloacetate + Ammonia (R00348, EC 3.5.1.3). Catalysed by omega-amidase: PICST_82428.
* Acyl-[acyl-carrier protein] <=> trans-2,3-Dehydroacyl-[acyl-carrier protein]. Acyl-[acyl-carrier protein] + NADP+ <=> trans-2,3-Dehydroacyl-[acyl-carrier protein] + NADPH + H+ (R01404, EC 1.3.1.-). Catalysed by fatty acid synthase subunit beta, fungi type: FAS1; mitochondrial enoyl-[acyl-carrier protein] reductase / trans-2-enoyl-CoA reductase: ETR2, ETR1.
* 5-Methylcytosine <=> Thymine. 5-Methylcytosine + H2O <=> Thymine + Ammonia (R01411, EC 3.5.4.1). Catalysed by cytosine/creatinine deaminase: FCY1.
* D-Arabinono-1,4-lactone <=> D-Arabinose. D-Arabinose + NAD+ <=> D-Arabinono-1,4-lactone + NADH + H+ (R01574, EC 1.1.1.116, 1.1.1.117). Catalysed by D-arabinose 1-dehydrogenase: YMT1 (PICST_58212); D-arabinose 1-dehydrogenase: ARA1 (PICST_59505).
* D-Arabinono-1,4-lactone <=> D-Arabinose. D-Arabinose + NADP+ <=> D-Arabinono-1,4-lactone + NADPH + H+ (R01575, EC 1.1.1.117). Catalysed by D-arabinose 1-dehydrogenase: ARA1.
* D-Arabinono-1,4-lactone <=> Dehydro-D-arabinono-1,4-lactone. D-Arabinono-1,4-lactone + Oxygen <=> Dehydro-D-arabinono-1,4-lactone + Hydrogen peroxide (R02715, EC 1.1.3.37). Catalysed by D-arabinono-1,4-lactone oxidase: ALO1 (PICST_88335).
* D-Xylose <=> Xylitol. Xylitol + NADP+ <=> D-Xylose + NADPH + H+ (R01431, EC 1.1.1.307, 1.1.1.431). Catalysed by D-xylose reductase: XYL1 (PICST_89614).
* D-Xylose <=> Xylitol. Xylitol + NAD+ <=> D-Xylose + NADH + H+ (R09477, EC 1.1.1.307, 1.1.1.430). Catalysed by D-xylose reductase: XYL1.
* Deoxycytidine <=> dCMP. dCMP + H2O <=> Deoxycytidine + Orthophosphate (R01664, EC 3.1.3.5, 3.1.3.89). Catalysed by 5'/3'-nucleotidase: PHO3, PHO3.2; 5'-deoxynucleotidase: PICST_42834.
* Pyridoxal <=> Pyridoxine. Pyridoxine + NADP+ <=> Pyridoxal + NADPH + H+ (R01708, EC 1.1.1.65). Catalysed by pyridoxine 4-dehydrogenase: PLR1 (PICST_59193).
* Pyridoxal <=> Pyridoxamine. Pyridoxamine + H2O + Oxygen <=> Pyridoxal + Ammonia + Hydrogen peroxide (R01710, EC 1.4.3.5). Catalysed by pyridoxamine 5'-phosphate oxidase: PICST_43552, PDX3.
* Pyridoxal <=> Pyridoxine. Pyridoxine + Oxygen <=> Pyridoxal + Hydrogen peroxide (R01711, EC 1.4.3.5). Catalysed by pyridoxamine 5'-phosphate oxidase: PICST_43552, PDX3.
* (R)-S-Lactoylglutathione <=> (R)-Lactate. (R)-S-Lactoylglutathione + H2O <=> Glutathione + (R)-Lactate (R01736, EC 3.1.2.6). Catalysed by hydroxyacylglutathione hydrolase: GLO2 (PICST_31656).
* O-Acetyl-L-homoserine <=> L-Homoserine. Acetyl-CoA + L-Homoserine <=> CoA + O-Acetyl-L-homoserine (R01776, EC 2.3.1.31). Catalysed by homoserine O-acetyltransferase/O-succinyltransferase: MET2.
* Quinate <=> 3-Dehydroquinate. Quinate + NAD+ <=> 3-Dehydroquinate + NADH + H+ (R01872, EC 1.1.1.24). Catalysed by quinate dehydrogenase: PICST_30813.
* D-Glucosamine <=> D-Glucosamine 6-phosphate. ATP + D-Glucosamine <=> ADP + D-Glucosamine 6-phosphate (R01961, EC 2.7.1.1). Catalysed by hexokinase: NAG5, GLK1, HXK1.
* O-Acetyl-L-homoserine <=> L-Homocysteine. O-Acetyl-L-homoserine + Thiosulfate + Thioredoxin + H+ <=> L-Homocysteine + Sulfite + Thioredoxin disulfide + Acetate (R02026). Catalysed by cystathionine gamma-synthase: PICST_36608.
* Imidazole-4-acetaldehyde <=> Imidazole-4-acetate. Imidazole-4-acetaldehyde + NAD+ + H2O <=> Imidazole-4-acetate + NADH + H+ (R04065, EC 1.2.1.3). Catalysed by aldehyde dehydrogenase (NAD+): ALD7, ALD5, ALD2.
* 5alpha-Pregnane-3,20-dione <=> Progesterone. 5alpha-Pregnane-3,20-dione + NADP+ <=> Progesterone + NADPH + H+ (R02208, EC 1.3.1.22). Catalysed by 3-oxo-5-alpha-steroid 4-dehydrogenase 3 / polyprenol reductase: DFG10.
* (S)-Lactaldehyde <=> Methylglyoxal. (S)-Lactaldehyde + NADP+ <=> Methylglyoxal + NADPH + H+ (R02260, EC 1.1.1.283). Catalysed by NADPH-dependent methylglyoxal reductase: GRP3.1 (PICST_32463), GRP3.3 (PICST_58065), GRE2 (PICST_72153).
* Arachidonate <=> Phosphatidylcholine. Phosphatidylcholine + H2O <=> 1-Acyl-sn-glycero-3-phosphocholine + Arachidonate (R01317, EC 3.1.1.4). Catalysed by TAG lipase / steryl ester hydrolase / phospholipase A2 / LPA acyltransferase: PICST_40606.
* Nicotinamide-beta-riboside <=> Nicotinamide D-ribonucleotide. Nicotinamide D-ribonucleotide + H2O <=> Nicotinamide-beta-riboside + Orthophosphate (R02323, EC 3.1.3.5, 3.1.3.-). Catalysed by 5'/3'-nucleotidase: PHO3, PHO3.2; IMP and pyridine-specific 5'-nucleotidase: ISN1; pyrimidine and pyridine-specific 5'-nucleotidase: SDT1.
* Nicotinamide D-ribonucleotide <=> NAD+. NAD+ + H2O <=> AMP + Nicotinamide D-ribonucleotide (R00103, EC 3.6.1.22). Catalysed by NAD+ diphosphatase: NPY1.
* Nicotinamide D-ribonucleotide <=> NAD+. ATP + Nicotinamide D-ribonucleotide <=> Diphosphate + NAD+ (R00137, EC 2.7.7.1, 2.7.7.18). Catalysed by nicotinamide mononucleotide adenylyltransferase: NMA1; nicotinamide-nucleotide adenylyltransferase: PICST_81173.
* Nicotinamide-beta-riboside <=> Nicotinamide D-ribonucleotide. ATP + Nicotinamide-beta-riboside <=> ADP + Nicotinamide D-ribonucleotide (R02324, EC 2.7.1.22). Catalysed by nicotinamide/nicotinate riboside kinase: PICST_68496.
* L-Rhamnofuranose <=> L-Rhamnono-1,4-lactone. L-Rhamnofuranose + NAD+ <=> L-Rhamnono-1,4-lactone + NADH + H+ (R03942, EC 1.1.1.173). Catalysed by L-rhamnose 1-dehydrogenase: DHG2 (PICST_50944).
* L-Rhamnono-1,4-lactone <=> L-Rhamnonate. L-Rhamnono-1,4-lactone + H2O <=> L-Rhamnonate (R03772, EC 3.1.1.65). Catalysed by L-rhamnono-1,4-lactonase: PICST_63908.
* L-Rhamnonate <=> 2-Dehydro-3-deoxy-L-rhamnonate. L-Rhamnonate <=> 2-Dehydro-3-deoxy-L-rhamnonate + H2O (R03774, EC 4.2.1.90). Catalysed by L-rhamnonate dehydratase: PICST_50672.
* 2-Dehydro-3-deoxy-L-rhamnonate <=> (S)-Lactaldehyde. 2-Dehydro-3-deoxy-L-rhamnonate <=> (S)-Lactaldehyde + Pyruvate (R02261, EC 4.1.2.53). Catalysed by 2-keto-3-deoxy-L-rhamnonate aldolase: PICST_57832, PICST_64442.
* Deoxycytidine <=> Deoxyuridine. Deoxycytidine + H2O <=> Deoxyuridine + Ammonia (R02485, EC 3.5.4.5). Catalysed by cytidine deaminase: PICST_39066.
